One subsystem of Model Exported from COBRA Toolbox (duartetorreserick/Genome-scale_metabolic_reconstruction), a genome-scale metabolic model of an organism or community that the file does not name: 13 reactions and 16 genes.
The model file names no subsystems; reactions are grouped by the subsystem or pathway that their identifiers have in BiGG, VMH, KEGG or MetaCyc, so a group may be only a fragment of its pathway.

1. 2-Oxo-4-methyl-3-carboxypentanoate decarboxylation
   H+ + (2S)-2-isopropyl-3-oxosuccinate => CO2 + 4-methyl-2-oxopentanoate  (cytosol)
   Rhea 25079; KEGG R01652

2. L-Leucine:2-oxoglutarate aminotransferase, EC 2.6.1.42, 2.6.1.6
   L-leucine + 2-oxoglutarate <=> L-glutamate + 4-methyl-2-oxopentanoate  (cytosol)
   Genes: G_PHVUL.009G075100 [PHVUL.009G075100] or G_PHVUL.006G093911 [PHVUL.006G093911] or G_PHVUL.002G217500 [PHVUL.002G217500] or G_PHVUL.002G008700 [PHVUL.002G008700] or G_PHVUL.002G217400 [PHVUL.002G217400] or G_PHVUL.002G059200 [PHVUL.002G059200]
   Rhea 18324; KEGG R01090

3. L-Isoleucine:2-oxoglutarate aminotransferase, EC 2.6.1.42
   2-oxoglutarate + L-isoleucine <=> L-glutamate + (S)-3-methyl-2-oxopentanoate  (cytosol)
   Rhea 24804; KEGG R02199

4. (S)-2-acetolactate pyruvate-lyase (carboxylating), EC 2.2.1.6
   H+ + 2 pyruvate => CO2 + (S)-2-acetolactate  (cytosol)
   Genes: G_PHVUL.009G166100 [PHVUL.009G166100] or G_PHVUL.009G222201 [PHVUL.009G222201] or G_PHVUL.006G187400 [PHVUL.006G187400] or G_PHVUL.002G248000 [PHVUL.002G248000]
   Rhea 20504, 25249; KEGG R00226

5. (R)-2,3-Dihydroxy-3-methylbutanoate:NADP+ oxidoreductase (isomerizing), EC 1.1.1.86
   H+ + NADPH + (S)-2-acetolactate => NADP+ + (2R)-2,3-dihydroxy-3-methylbutanoate  (cytosol)
   Genes: G_PHVUL.005G095900 [PHVUL.005G095900] or G_PHVUL.011G134200 [PHVUL.011G134200]
   Rhea 22071; KEGG R04439

6. (R)-2,3-Dihydroxy-3-methylbutanoate hydro-lyase, EC 4.2.1.9
   (2R)-2,3-dihydroxy-3-methylbutanoate => H2O + 3-methyl-2-oxobutanoate  (cytosol)
   Genes: G_PHVUL.006G152700 [PHVUL.006G152700]
   Rhea 24810; KEGG R04441

7. RXN-15122
   L-threonine => H+ + H2O + (2Z)-2-aminobut-2-enoate  (cytosol)
   Genes: G_PHVUL.007G225400 [PHVUL.007G225400]

8. RXN-15121
   (2Z)-2-aminobut-2-enoate => 2-iminobutanoate  (cytosol)
   Rhea 39968; KEGG R11101

9. RXN-15123, EC 3.5.99.10
   H+ + H2O + 2-iminobutanoate => ammonium + 2-oxobutanoate  (cytosol)
   Rhea 39976; KEGG R11098

10. 2-aceto-2-hydroxybutanoate synthase, EC 2.2.1.6
   H+ + pyruvate + 2-oxobutanoate => CO2 + (S)-2-aceto-2-hydroxybutanoate  (cytosol)
   Rhea 27655; KEGG R08648

11. ketol-acid reductoisomerase (2-Acetolactate), EC 1.1.1.86
   H+ + NADPH + (S)-2-aceto-2-hydroxybutanoate => NADP+ + (R)-2,3-dihydroxy-3-methylpentanoate  (cytosol)
   Rhea 13493

12. (R)-2,3-Dihydroxy-3-methylpentanoate hydro-lyase, EC 4.2.1.9
   (R)-2,3-dihydroxy-3-methylpentanoate => H2O + (S)-3-methyl-2-oxopentanoate  (cytosol)
   Rhea 27695; KEGG R05070

13. 3-Isopropylmalate hydro-lyase
   (2R,3S)-3-isopropylmalate <=> H2O + 2-isopropylmaleate  (cytosol)
   Genes: G_PHVUL.010G153800 [PHVUL.010G153800] or G_PHVUL.007G232000 [PHVUL.007G232000]
   Rhea 10676; KEGG R04001

Genes: G_PHVUL.005G095900, G_PHVUL.011G134200, G_PHVUL.009G075100, G_PHVUL.006G093911, G_PHVUL.002G217500, G_PHVUL.002G008700, G_PHVUL.002G217400, G_PHVUL.002G059200, G_PHVUL.009G166100, G_PHVUL.009G222201, G_PHVUL.006G187400, G_PHVUL.002G248000, G_PHVUL.006G152700, G_PHVUL.007G225400, G_PHVUL.010G153800, G_PHVUL.007G232000

Subsystem: superpathway of branched chain amino acid biosynthesis